One subsystem of 1249655.3 (emmamglass/PATHGENN), a genome-scale metabolic model of Ehrlichia chaffeensis str. Saint Vincent: 8 reactions and 9 genes.
The model file names no subsystems; reactions are grouped by the subsystem or pathway that their identifiers have in BiGG, VMH, KEGG or MetaCyc, so a group may be only a fragment of its pathway.
The model names genes by KEGG entries, such as bpsi:IX83_03475. These are probably homologs, not this organism's own genes.

- Phosphatidylglycerophosphate + H2O ⇌ Phosphatidylglycerol + Phosphate in the cytosol. Phosphatidylglycerophosphate phosphohydrolase (EC 3.1.3.27), encoded by bpsi:IX83_03475 or ech:ECH_0905.
- CDP-diacylglycerol + Phosphatidylglycerol ⇌ Cardiolipin + CMP + H+ in the cytosol. Cdp-Diacylglycerol:Phosphatidylglycerol 3-Phosphatidyltransferase (EC 2.7.8.-), encoded by echa:ECHHL_0098.
- ps_BS + H+ ⇌ Phosphatidylethanolamine + CO2 in the cytosol. Phsophatidyl-L-serine carboxy-lyase (EC 4.1.1.65), encoded by ech:ECH_0779 or laj:A0128_11655 or lbj:LBJ_1632.
- DL-Glyceryl 1-phosphate + NAD ⇌ NADH + H+ + Glycerone-phosphate in the cytosol. Sn-Glycerol-1-Phosphate:Nad 2-Oxidoreductase (EC 1.1.1.261), encoded by ech:ECH_1084.
- NADP + DL-Glyceryl 1-phosphate ⇌ NADPH + H+ + Glycerone-phosphate in the cytosol. Sn-Glycerol-1-Phosphate:Nadp 2-Oxidoreductase (EC 1.1.1.261), encoded by ech:ECH_1084.
- Glycerol-3-phosphate + NAD ⇌ NADH + H+ + Glycerone-phosphate in the cytosol. 1.1.1.8-RXN (EC 1.1.1.94), encoded by ech:ECH_0340.
- NADP + Glycerol-3-phosphate ⇌ NADPH + H+ + Glycerone-phosphate in the cytosol. Glycerol-3-Phosphate Dehydrogenase (Nad(P)+)-(Nadp) (EC 1.1.1.94), encoded by ech:ECH_0340.
- 1,2-diacyl-sn-glycerol 3-phosphate + CTP ⇌ PPi + CDP-diacylglycerol in the cytosol. CTP:phosphatidate cytidyltransferase (EC 2.7.7.41), encoded by echa:ECHHL_0224.

Subsystem: Glycerophospholipid metabolism